De Novo Triacylglycerol Biosynthesis TG(a-25:0/a-25:0/a-15:0) (SMP0103539, PW104579)

Organism: Mus musculus
Category: Metabolite Pathway / Metabolic
Propagated by homology from SMP0039242

Steps:
1. NADH + Dihydroxyacetone phosphate + Hydrogen Ion => NAD + Glycerol 3-phosphate; catalyst: Glycerol-3-phosphate dehydrogenase [NAD(+)], cytoplasmic (Gpd1)
2. Anteisopentacosanoyl-CoA + Glycerol 3-phosphate => Coenzyme A + LPA(a-25:0/0:0); catalyst: Glycerol-3-phosphate acyltransferase 1, mitochondrial (Gpam)
3. Transport: LPA(a-25:0/0:0) [Mitochondrial Outer Membrane] => LPA(a-25:0/0:0) [Endoplasmic Reticulum Membrane]
4. LPA(a-25:0/0:0) + Anteisopentacosanoyl-CoA => Coenzyme A + PA(a-25:0/a-25:0); catalyst: 1-acyl-sn-glycerol-3-phosphate acyltransferase beta (Agpat2)
5. Water + PA(a-25:0/a-25:0) => DG(a-25:0/a-25:0/0:0) + Phosphate; catalyst: Phosphatidate phosphatase LPIN1 (Lpin1)
6. DG(a-25:0/a-25:0/0:0) + Anteisopentadecanoyl-CoA => Coenzyme A + TG(a-25:0/a-25:0/a-15:0); catalyst: Diacylglycerol O-acyltransferase 1 (Dgat1)

Linked pathways:
Glycolysis via Dihydroxyacetone phosphate

Proteins:
Diacylglycerol O-acyltransferase 1 (Dgat1, Q9Z2A7); Glycerol-3-phosphate acyltransferase 1, mitochondrial (Gpam, Q61586); Phosphatidate phosphatase LPIN1 (Lpin1, Q91ZP3); 1-acyl-sn-glycerol-3-phosphate acyltransferase beta (Agpat2, Q8K3K7); Glycerol-3-phosphate dehydrogenase [NAD(+)], cytoplasmic (Gpd1, P13707)

Metabolites:
Anteisopentacosanoyl-CoA; Anteisopentadecanoyl-CoA; Coenzyme A; DG(a-25:0/a-25:0/0:0); Dihydroxyacetone phosphate; Glycerol 3-phosphate; Hydrogen Ion; LPA(a-25:0/0:0); NAD; NADH; PA(a-25:0/a-25:0); Phosphate; TG(a-25:0/a-25:0/a-15:0); Water

Summary:
A triglyceride (TG, triacylglycerol, TAG, or triacylglyceride) is an ester derived from glycerol and three fatty acids. Triglycerides are the main constituents of body fat in humans and other animals, as well as vegetable fat. They are also present in the blood to enable the bidirectional transference of adipose fat and blood glucose from the liver, and are a major component of human skin oils (Wikipedia). De novo biosynthesis of triglycerides is also known as the phosphatidic acid pathway, and it is mainly associated with the liver and adipose tissue. All membrane-localized enzymes are coloured dark green in the image. First, dihydroxyacetone phosphate (or glycerone phosphate) from glycolysis is used by the cytosolic enzyme glycerol-3-phosphate dehydrogenase [NAD(+)] to synthesize sn-glycerol 3-phosphate. Second, the mitochondrial outer membrane enzyme glycerol-3-phosphate acyltransferase esterifies an acyl-group to the sn-1 position of sn-glycerol 3-phosphate to form 1-acyl-sn-glycerol 3-phosphate (lysophosphatidic acid or LPA). The next three steps are localized to the endoplasmic reticulum membrane. The enzyme 1-acyl-sn-glycerol-3-phosphate acyltransferase converts LPA into phosphatidic acid (1,2-diacyl-sn-glycerol 3-phosphate) by esterifying an acyl-group to the sn-2 position of the glycerol backbone. Next, magnesium-dependent phosphatidate phosphatase catalyzes the conversion of phosphatidic acid into diacylglycerol. Last, the enzyme diacylglycerol O-acyltransferase synthesizes triacylglycerol from diacylglycerol and a fatty acyl-CoA.

References:
PMID 8944226, PMID 3027100, PMID 3755721, PMID 3015943, PMID 11792863, PMID 11138012, PMID 16141072